FNED7-bin-1 (celawson87/reverseEcology): Valine, leucine and isoleucine biosynthesis
Organism: an organism or community that the file does not name
10 reactions and 6 genes.
The model file names no subsystems; reactions are grouped by the subsystem or pathway that their identifiers have in BiGG, VMH, KEGG or MetaCyc, so a group may be only a fragment of its pathway.

- H2O + Acetyl-CoA + 3-Methyl-2-oxobutanoate -> CoA + H+ + 2-Isopropylmalate in the cytosol. acetyl CoA 3 methyl 2 oxobutanoate C acetyltransferase thioester hydrolysing carboxymethyl forming (EC 2.3.3.13, 4.1.3.12), encoded by FNED7-bin-1_CDS_2345.
- 2-Isopropylmalate <-> H2O + 2-Isopropylmaleate in the cytosol. 2-Isopropylmalate hydro-lyase (EC 4.2.1.33), encoded by FNED7-bin-1_CDS_2986 or FNED7-bin-1_CDS_2987 or (FNED7-bin-1_CDS_2987 and FNED7-bin-1_CDS_2986).
- 3-Isopropylmalate <-> H2O + 2-Isopropylmaleate in the cytosol. 3-Isopropylmalate hydro-lyase (EC 4.2.1.33), encoded by FNED7-bin-1_CDS_2986 or FNED7-bin-1_CDS_2987 or (FNED7-bin-1_CDS_2986 and FNED7-bin-1_CDS_2987).
- 2-Aceto-2-hydroxybutanoate <-> (R)-3-Hydroxy-3-methyl-2-oxopentanoate in the cytosol. (S)-2-Aceto-2-hydroxybutanoate:NADP+ oxidoreductase (isomerizing) (EC 1.1.1.86, 5.4.99.3), encoded by FNED7-bin-1_CDS_2126 or FNED7-bin-1_CDS_2126.
- NADP + 2,3-Dihydroxy-3-methylvalerate <-> NADPH + H+ + (R)-3-Hydroxy-3-methyl-2-oxopentanoate in the cytosol. 2 3 Dihydroxy 3 methylpentanoate NADP oxidoreductase isomerizing (EC 1.1.1.86), encoded by FNED7-bin-1_CDS_2126 or FNED7-bin-1_CDS_2126.
- NAD + 3-Isopropylmalate <-> NADH + H+ + 2-isopropyl-3-oxosuccinate in the cytosol. 3-Isopropylmalate:NAD+ oxidoreductase (EC 1.1.1.85), encoded by FNED7-bin-1_CDS_2124 or FNED7-bin-1_CDS_2124.
- H+ + 2-isopropyl-3-oxosuccinate -> CO2 + 4MOP in the cytosol. 2-Oxo-4-methyl-3-carboxypentanoate decarboxylation, encoded by FNED7-bin-1_CDS_2124.
- 2,3-Dihydroxy-3-methylvalerate -> H2O + 3MOP in the cytosol. 2 3 Dihydroxy 3 methylpentanoate hydro lyase (EC 4.2.1.9), encoded by FNED7-bin-1_CDS_2129.
- NADH + CO2 + 2-Oxobutyrate <-> NAD + D-erythro-3-Methylmalate in the cytosol. 2R 3S 3 methylmalate NAD oxidoreductase (EC 1.1.1.85), encoded by FNED7-bin-1_CDS_2124.
- NADP + 2,3-Dihydroxy-isovalerate <-> NADPH + H+ + 2-Oxo-3-hydroxyisovalerate in the cytosol. 2 3 Dihydroxy 3 methylbutanoate NADP oxidoreductase isomerizing (EC 1.1.1.86), encoded by FNED7-bin-1_CDS_2126 or FNED7-bin-1_CDS_2126.